One subsystem of Model Exported from COBRA Toolbox (emilpaulitz/PCM), a genome-scale metabolic model of Arabidopsis thaliana: 5 reactions and 36 genes.

reaction | equation | compartment | EC | gene rule | PMID
NAD+ phosphohydrolase | H2O, water + Nicotinamide adenine dinucleotide → Adenosine 5-monophosphate + 2 H+, proton + Nicotinamide D-ribonucleotide | chloroplast | 3.6.1.22, 3.6.1.9 | NUDX19 [At5g20070] | -
nicotinamide amidohydrolase | H2O, water + H+, proton + Nicotinamide → Ammonia + Nicotinate | chloroplast | 3.5.1.19 | GRMZM2G022192_T01.CDS or GRMZM5G819320_T01.CDS or GRMZM2G022192_T03.CDS or GRMZM5G819320_T02.CDS or GRMZM2G022192_T02.CDS or GRMZM2G443495_T02.CDS or GRMZM2G053466_T07.CDS or GRMZM2G169087_T01.CDS or GRMZM2G117614_T01.CDS or GRMZM2G053466_T08.CDS or GRMZM2G117614_T04.CDS or GRMZM2G111309_T01.CDS or GRMZM2G053466_T04.CDS or GRMZM2G443495_T04.CDS or GRMZM2G443495_T05.CDS or GRMZM2G159542_T02.CDS or GRMZM2G117614_T03.CDS or GRMZM2G443495_T01.CDS or GRMZM2G053466_T03.CDS or GRMZM2G159542_T01.CDS or GRMZM2G053466_T01.CDS or GRMZM2G053466_T02.CDS or GRMZM2G103825_T01.CDS or GRMZM2G023023_T01.CDS or GRMZM2G053466_T06.CDS or GRMZM2G443495_T03.CDS or GRMZM2G117614_T02.CDS or GRMZM2G053466_T05.CDS | -
5-phospho-alpha-D-ribose 1-diphosphate:nicotinate ligase (ADP, diphosphate-forming) | H2O, water + Adenosine 5-triphosphate + 5-Phosphoribosyl 1-pyrophosphate + Nicotinate → Adenosine 5-diphosphate + Orthophosphate + Diphosphate, Pyrophosphate + H+, proton + Nicotinic acid ribonucleotide | chloroplast | 6.3.4.21 | Potri.007G045400 or Potri.005G139800 | -
ATP:nicotinamide-nucleotide adenylyltransferase | Adenosine 5-triphosphate + H+, proton + Nicotinic acid ribonucleotide → Diphosphate, Pyrophosphate + Deamino-NAD+ | chloroplast | 2.7.7.1, 2.7.7.18 | Potri.005G032300 or Potri.013G021900 or Potri.T047200 | -
deamido-NAD+:L-glutamine amido-ligase (AMP-forming) | H2O, water + Adenosine 5-triphosphate + Glutamine + Deamino-NAD+ → Nicotinamide adenine dinucleotide + Diphosphate, Pyrophosphate + Adenosine 5-monophosphate + Glutamate + H+, proton | chloroplast | 6.3.5.1 | Potri.003G143700 or Potri.001G087400 | -

Genes: NUDX19, GRMZM2G022192_T01.CDS, GRMZM5G819320_T01.CDS, GRMZM2G022192_T03.CDS, GRMZM5G819320_T02.CDS, GRMZM2G022192_T02.CDS, GRMZM2G443495_T02.CDS, GRMZM2G053466_T07.CDS, GRMZM2G169087_T01.CDS, GRMZM2G117614_T01.CDS, GRMZM2G053466_T08.CDS, GRMZM2G117614_T04.CDS, GRMZM2G111309_T01.CDS, GRMZM2G053466_T04.CDS, GRMZM2G443495_T04.CDS, GRMZM2G443495_T05.CDS, GRMZM2G159542_T02.CDS, GRMZM2G117614_T03.CDS, GRMZM2G443495_T01.CDS, GRMZM2G053466_T03.CDS, GRMZM2G159542_T01.CDS, GRMZM2G053466_T01.CDS, GRMZM2G053466_T02.CDS, GRMZM2G103825_T01.CDS, GRMZM2G023023_T01.CDS, GRMZM2G053466_T06.CDS, GRMZM2G443495_T03.CDS, GRMZM2G117614_T02.CDS, GRMZM2G053466_T05.CDS, Potri.003G143700, Potri.001G087400, Potri.007G045400, Potri.005G139800, Potri.005G032300, Potri.013G021900, Potri.T047200

Subsystem: MetaCyc:NAD salvage (plants)